A KEGG organism pathway
Organism: Klebsiella pneumoniae subsp. pneumoniae KPNIH32 (Prokaryotes > Bacteria > Enterobacteria > Klebsiella)
Derived from the reference map by orthology, which does not show that the pathway is active here.

Reaction sequence 1
(1) L-Glutamate => N-Acetyl-L-glutamate. Acetyl-CoA + L-Glutamate <=> CoA + N-Acetyl-L-glutamate (R00259, EC 2.3.1.1). Catalysed by amino-acid N-acetyltransferase: KPNIH32_22435.
(2) N-Acetyl-L-glutamate => N-Acetyl-L-glutamate 5-phosphate. ATP + N-Acetyl-L-glutamate <=> ADP + N-Acetyl-L-glutamate 5-phosphate (R02649, EC 2.7.2.8). Catalysed by acetylglutamate kinase: KPNIH32_00525.
(3) N-Acetyl-L-glutamate 5-phosphate => N-Acetyl-L-glutamate 5-semialdehyde. N-Acetyl-L-glutamate 5-semialdehyde + Orthophosphate + NADP+ <=> N-Acetyl-L-glutamate 5-phosphate + NADPH + H+ (R03443, EC 1.2.1.38). Catalysed by N-acetyl-gamma-glutamyl-phosphate reductase: KPNIH32_00520.
(4) N-Acetyl-L-glutamate 5-semialdehyde => N-Acetylornithine. N-Acetylornithine + 2-Oxoglutarate <=> N-Acetyl-L-glutamate 5-semialdehyde + L-Glutamate (R02283, EC 2.6.1.11). Catalysed by acetylornithine/N-succinyldiaminopimelate aminotransferase: argD (KPNIH32_25555).
(5) N-Acetylornithine => L-Ornithine. N-Acetylornithine + H2O <=> Acetate + L-Ornithine (R00669, EC 3.5.1.16). Catalysed by acetylornithine deacetylase: KPNIH32_00515.

Reaction sequence 2
(1) Carbamoyl phosphate + L-Ornithine => L-Citrulline. Carbamoyl phosphate + L-Ornithine <=> Orthophosphate + L-Citrulline (R01398, EC 2.1.3.3). Catalysed by ornithine carbamoyltransferase: KPNIH32_02775.
(2) L-Citrulline + L-Aspartate => N-(L-Arginino)succinate. ATP + L-Citrulline + L-Aspartate <=> AMP + Diphosphate + N-(L-Arginino)succinate (R01954, EC 6.3.4.5). Catalysed by argininosuccinate synthase: KPNIH32_24650.
(3) N-(L-Arginino)succinate => L-Arginine + Fumarate. N-(L-Arginino)succinate <=> Fumarate + L-Arginine (R01086, EC 4.3.2.1). Catalysed by argininosuccinate lyase: KPNIH32_00530.

Reaction sequence 3 (genes listed for only part of it)
(1) Ammonia => L-Glutamine. ATP + L-Glutamate + Ammonia <=> ADP + Orthophosphate + L-Glutamine (R00253, EC 6.3.1.2). Catalysed by glutamine synthetase: glnA (KPNIH32_00155).
(2) L-Glutamine => Carbamoyl phosphate. 2 ATP + L-Glutamine + HCO3- + H2O <=> 2 ADP + Orthophosphate + L-Glutamate + Carbamoyl phosphate (R00575, EC 6.3.5.5). Catalysed by carbamoyl-phosphate synthase large subunit: carB (KPNIH32_04035); carbamoyl-phosphate synthase small subunit: KPNIH32_04030.
(3) Carbamoyl phosphate => L-Citrulline. Reaction R01398 (KPNIH32_02775), as in step 1 of reaction sequence 2.
(4) L-Citrulline => N-(L-Arginino)succinate. Reaction R01954 (KPNIH32_24650), as in step 2 of reaction sequence 2.
(5) N-(L-Arginino)succinate => L-Arginine. Reaction R01086 (KPNIH32_00530), as in step 3 of reaction sequence 2.
(6) L-Arginine => CO2 + Ammonia. Reaction R13308. No gene is listed for this step.

Further reactions
* N-Acetyl-L-citrulline => L-Citrulline. N-Acetyl-L-citrulline + H2O <=> Acetate + L-Citrulline (R09107, EC 3.5.1.16). Catalysed by acetylornithine deacetylase: KPNIH32_00515.
* L-Glutamate <=> Ammonia. L-Glutamate + NAD+ + H2O <=> 2-Oxoglutarate + Ammonia + NADH + H+ (R00243, EC 1.4.1.3). Catalysed by glutamate dehydrogenase (NAD(P)+): KPNIH32_12270.
* L-Glutamate <=> Ammonia. L-Glutamate + NADP+ + H2O <=> 2-Oxoglutarate + Ammonia + NADPH + H+ (R00248, EC 1.4.1.3, 1.4.1.4). Catalysed by glutamate dehydrogenase (NAD(P)+): KPNIH32_12270; glutamate dehydrogenase (NADP+): KPNIH32_10840.
* L-Glutamine => Ammonia. L-Glutamine + H2O <=> L-Glutamate + Ammonia (R00256, EC 3.5.1.2, 6.3.5.5). Catalysed by glutaminase: KPNIH32_13115; carbamoyl-phosphate synthase large subunit: carB; carbamoyl-phosphate synthase small subunit: KPNIH32_04030.
* Urea => Ammonia + HCO3-. Urea + 2 H2O <=> HCO3- + 2 Ammonia (R13420, EC 3.5.1.5). Catalysed by urease subunit alpha: ureC (KPNIH32_24010); urease subunit beta: ureB (KPNIH32_24005); urease subunit gamma: ureA (KPNIH32_24000).
* 2-Oxoglutarate => L-Glutamate. L-Alanine + 2-Oxoglutarate <=> Pyruvate + L-Glutamate (R00258, EC 2.6.1.2). Catalysed by alanine-synthesizing transaminase: KPNIH32_19260.
* 2-Oxoglutarate => L-Glutamate. L-Aspartate + 2-Oxoglutarate <=> Oxaloacetate + L-Glutamate (R00355, EC 2.6.1.1). Catalysed by aspartate aminotransferase: KPNIH32_09550.

This pathway is Arginine biosynthesis - Klebsiella pneumoniae subsp. pneumoniae KPNIH32.
KEGG pathway kpg00220
Class: Metabolism > Amino acid metabolism

Modules complete in this genome
* Ornithine biosynthesis, glutamate => ornithine (M00028)
* Arginine biosynthesis, ornithine => arginine (M00844)
